AGORA 1.03 Ruminococcus sp. 5_1_39BFAA: Thiamine metabolism
Organism: Ruminococcus sp. 5_1_39BFAA
8 reactions and 12 genes.

reaction | equation | compartment | EC | gene rule | PMID
4-amino-5-hydroxymethyl-2-methylpyrimidine synthetase | 5-amino-1-(5-phospho-D-ribosyl)imidazole + Water → 4-Amino-5-hydroxymethyl-2-methylpyrimidine + glycolaldehyde + 0.5 O2 + hydrogenphosphate | cytosol | - | 457412.4.peg.2680 | -
hydroxymethylpyrimidine kinase (ATP) | 4-Amino-5-hydroxymethyl-2-methylpyrimidine + ATP → 4-Amino-2-methyl-5-phosphomethylpyrimidine + ADP + proton | cytosol | 2.7.1.49 | 457412.4.peg.1957 | -
phosphomethylpyrimidine kinase | 4-Amino-2-methyl-5-phosphomethylpyrimidine + ATP → 2-Methyl-4-amino-5-hydroxymethylpyrimidine diphosphate + ADP | cytosol | 2.7.4.7 | 457412.4.peg.1957 | -
thiamine-phosphate diphosphorylase | 2-Methyl-4-amino-5-hydroxymethylpyrimidine diphosphate + 4-Methyl-5-(2-phosphoethyl)-thiazole + proton → Diphosphate + Thiamin monophosphate | cytosol | 2.5.1.3 | 457412.4.peg.1958 or 457412.4.peg.2681 | -
4-amino-2-methyl-5-phosphomethylpyrimidine synthetase | 5-amino-1-(5-phospho-D-ribosyl)imidazole + Water + Nicotinamide adenine dinucleotide → 4-Amino-2-methyl-5-phosphomethylpyrimidine + 2 Formate + 3 proton + Nicotinamide adenine dinucleotide - reduced | cytosol | - | 457412.4.peg.2680 | -
hydroxyethylthiazole kinase | 4-Methyl-5-(2-hydroxyethyl)-thiazole + ATP → 4-Methyl-5-(2-phosphoethyl)-thiazole + ADP + proton | cytosol | 2.7.1.50 | 457412.4.peg.1436 | -
thiazole phosphate synthesis | ATP + L-cysteine + 1-deoxy-D-xylulose 5-phosphate + L-tyrosine → 4-Hydroxy-benzyl alcohol + 4-Methyl-5-(2-phosphoethyl)-thiazole + L-alanine + AMP + carbon dioxide + Water + proton + Diphosphate | cytosol | - | (457412.4.peg.1611 and 457412.4.peg.2208 and 457412.4.peg.2682 and 457412.4.peg.2683) or (457412.4.peg.1611 and 457412.4.peg.2682 and 457412.4.peg.2683 and 457412.4.peg.2890) or (457412.4.peg.1611 and 457412.4.peg.2682 and 457412.4.peg.2683 and 457412.4.peg.648) | -
Thiamin Pyrophosphokinase (Ec 2.7.6.2) | ATP + Thiamin → AMP + proton + Thiamine diphosphate | cytosol | 2.7.6.2 | 457412.4.peg.2331 | -

Genes: 457412.4.peg.2680, 457412.4.peg.1436, 457412.4.peg.1957, 457412.4.peg.1611, 457412.4.peg.2208, 457412.4.peg.2682, 457412.4.peg.2683, 457412.4.peg.2890, 457412.4.peg.648, 457412.4.peg.2331, 457412.4.peg.1958, 457412.4.peg.2681